BiGGr 562_58214: genome-scale metabolic model of Escherichia coli (genome 562.58214)
A strain model in the BiGGr repository.

The model has 2731 reactions, 1940 metabolites and 1471 genes. Metabolites by compartment: cytosol 1131, periplasm 467, extracellular space 342.
The model file names no subsystems; reactions are grouped by the subsystem or pathway that their identifiers have in BiGG, VMH, KEGG or MetaCyc, so a group may be only a fragment of its pathway.

Subsystems (reactions, genes):
- Reactions with no subsystem: 578, 252
- Exchange and demand reactions: 337, 0
- Transport, Inner Membrane: 301, 264
- Transport, Outer Membrane Porin: 268, 8
- Alternate Carbon Metabolism: 208, 181
- Cofactor and Prosthetic Group Biosynthesis: 145, 132
- Transport: 132, 102
- Nucleotide Salvage Pathway: 128, 83
- Inorganic Ion Transport and Metabolism: 68, 68
- Cell Envelope Biosynthesis: 54, 37
- Oxidative Phosphorylation: 49, 96
- Glycerophospholipid metabolism: 39, 11
- Transport, Outer Membrane: 39, 21
- Arginine and proline metabolism: 38, 39
- Membrane Lipid Metabolism: 29, 9
- Purine and Pyrimidine Biosynthesis: 26, 21
- Tyrosine, Tryptophan, and Phenylalanine Metabolism: 24, 24
- Lipopolysaccharide Biosynthesis / Recycling: 22, 23
- Threonine and Lysine Metabolism: 19, 25
- Glycolysis / Gluconeogenesis: 18, 32
- Glycine and Serine Metabolism: 18, 20
- Valine, leucine, and isoleucine metabolism: 16, 16
- Nitrogen metabolism: 14, 12
- Methionine Metabolism: 14, 10
- Citric Acid Cycle: 12, 21
- Cysteine Metabolism: 12, 20
- Pentose phosphate pathway: 12, 13
- Nucleotide Metabolism: 9, 9
- Pyruvate metabolism: 9, 34
- Methylglyoxal Metabolism: 9, 12
- Alanine and Aspartate Metabolism: 8, 12
- Histidine metabolism: 8, 9
- Metabolite Repair: 8, 2
- Anaplerotic Reactions: 7, 10
- Folate Metabolism: 7, 8
- Cofactor and Prosthetic Group Metabolism: 5, 7
- Glyoxylate Metabolism: 5, 4
- Murein Recycling: 5, 5
- Glutamate metabolism: 4, 6
- Purine metabolism: 3, 2
- Amino Acid Metabolism: 2, 2
- Carbohydrates and related molecules: 2, 4
- Alternate Carbon: 2, 1
- Inorganic polyphosphates metabolism: 1, 3
- Vitamins & Cofactor Biosynthesis: 1, 1
- Nicotinate and nicotinamide metabolism: 1, 2
- Cell Wall/Membrane/Envelope Metabolism: 1, 1
- Folate biosynthesis: 1, 1
- Nucleotides and nucleic acids: 1, 0
- Carbohydrate Metabolism: 1, 1
- Pyrimidine metabolism: 1, 2
- Glycine, serine and threonine metabolism: 1, 1
- Alternate Carbon and Nitrogen source, Amines and Polyamines Metabolism: 1, 1
- Galactose metabolism: 1, 1
- Amino acids and related molecules: 1, 1
- ROS Detoxification: 1, 2
- Other Amino Acid Metabolism: 1, 1
- Biomass and maintenance functions: 1, 0
- Glutathione metabolism: 1, 1
- Vitamin B6 metabolism: 1, 1
- Benzoate degradation: 1, 1

Biomass reaction Biomass reaction: 0.000223 (6R)-10-formyltetrahydrofolate(2-) [cytosol] + 2.6e-05 di-mu-sulfido-diiron(2+) [cytosol] + 0.000223 3-(all-trans-octaprenyl)benzene-1,2-diol [cytosol] + 0.00026 tetra-mu3-sulfido-tetrairon(2+) [cytosol] + 0.513689 L-alanine [cytosol] + 0.000223 (S)-S-adenosyl-L-methionine [cytosol] + 0.295792 L-argininium(1+) [cytosol] + 0.241055 L-asparagine [cytosol] + 0.241055 L-aspartate(1-) [cytosol] + 75.5522 ATP(4-) [cytosol] + 2e-06 biotinate [cytosol] + 0.005205 calcium(2+) [cytosol] + 0.005205 chloride [cytosol] + 0.000576 coenzyme A(4-) [cytosol] + 2.5e-05 cobalt(2+) [cytosol] + 0.133508 CTP(4-) [cytosol] + 0.000709 copper(2+) [cytosol] + 0.09158 L-cysteine zwitterion [cytosol] + 0.026166 dATP(4-) [cytosol] + 0.027017 dCTP(4-) [cytosol] + 0.027017 dGTP(4-) [cytosol] + 0.026166 dTTP(4-) [cytosol] + 0.000223 Flavin adenine dinucleotide oxidized [cytosol] + 0.006715 iron(2+) [cytosol] + 0.007808 iron(3+) [cytosol] + 0.26316 L-glutamine [cytosol] + 0.26316 L-glutamate(1-) [cytosol] + 0.612638 glycine [cytosol] + 0.215096 GTP(4-) [cytosol] + 70.0288 water [cytosol] + 0.094738 L-histidine zwitterion [cytosol] + 0.290529 L-isoleucine zwitterion [cytosol] + 0.195193 potassium(1+) [cytosol] + 0.019456 (KDO)2-lipid IVA(6-) [extracellular space] + 0.450531 L-leucine zwitterion [cytosol] + 0.343161 L-lysinium(1+) [cytosol] + 0.153686 L-methionine [cytosol] + 0.008675 magnesium(2+) [cytosol] + 0.000223 (6R)-5,10-methylenetetrahydrofolate(2-) [cytosol] + 0.000691 manganese(2+) [cytosol] + 7e-06 molybdate [cytosol] + 0.013894 Two disacharide linked murein units, pentapeptide crosslinked tetrapeptide (A2pm->D-ala) (middle of chain) [periplasm] + 0.001831 NAD(1-) [cytosol] + 0.000447 NADP(3-) [cytosol] + 0.013013 ammonium [cytosol] + 0.000323 nickel(2+) [cytosol] + 0.063814 1,2-dihexadecanoyl-sn-glycero-3-phosphoethanolamine zwitterion [periplasm] + 0.075214 Phosphatidylethanolamine (dihexadec-9enoyl, n-C16:1) [periplasm] + 0.185265 L-phenylalanine zwitterion [cytosol] + 0.000223 ferroheme b(2-) [cytosol] + 0.221055 L-proline [cytosol] + 0.000223 pyridoxal 5'-phosphate(2-) [cytosol] + 0.000223 riboflavin [cytosol] + 0.215792 L-serine [cytosol] + 0.000223 siroheme(8-) [cytosol] + 0.004338 sulfate [cytosol] + 9.8e-05 succinyl-CoA(5-) [cytosol] + 0.000223 (6S)-5,6,7,8-tetrahydrofolate(2-) [cytosol] + 0.000223 thiamine(1+) diphosphate(3-) [cytosol] + 0.253687 L-threonine zwitterion [cytosol] + 0.056843 L-tryptophan zwitterion [cytosol] + 0.137896 L-tyrosine [cytosol] + 5.5e-05 ditrans,polycis-undecaprenyl diphosphate(3-) [cytosol] + 0.144104 UTP(4-) [cytosol] + 0.423162 L-valine zwitterion [cytosol] + 0.000341 zinc(2+) [cytosol] => 75.3772 ADP(3-) [cytosol] + 75.3772 hydron [cytosol] + 75.3732 hydrogenphosphate [cytosol] + 0.773903 diphosphate(3-) [cytosol]

Biomass reaction Biomass reaction: 0.000223 (6R)-10-formyltetrahydrofolate(2-) [cytosol] + 0.000223 2-demethylmenaquinol-8 [cytosol] + 2.5e-05 di-mu-sulfido-diiron(2+) [cytosol] + 0.000248 tetra-mu3-sulfido-tetrairon(2+) [cytosol] + 0.000223 5-Methyltetrahydrofolate [cytosol] + 0.000279 acetyl-CoA(4-) [cytosol] + 0.000223 cobamamide [cytosol] + 0.499149 L-alanine [cytosol] + 0.000223 (S)-S-adenosyl-L-methionine [cytosol] + 0.28742 L-argininium(1+) [cytosol] + 0.234232 L-asparagine [cytosol] + 0.234232 L-aspartate(1-) [cytosol] + 75.5522 ATP(4-) [cytosol] + 2e-06 biotinate [cytosol] + 0.004952 calcium(2+) [cytosol] + 0.000223 chorismate(2-) [cytosol] + 0.004952 chloride [cytosol] + 0.002944 Cardiolipin (tetrahexadecanoyl, n-C16:0) [periplasm] + 0.00229 Cardiolipin (tetrahexadec-9-enoyl, n-C16:1) [periplasm] + 0.00118 Cardiolipin (tetraoctadec-11-enoyl, n-C18:1) [periplasm] + 0.000168 coenzyme A(4-) [cytosol] + 2.4e-05 cobalt(2+) [cytosol] + 0.008151 Core oligosaccharide lipid A [extracellular space] + 0.129799 CTP(4-) [cytosol] + 0.000674 copper(2+) [cytosol] + 0.088988 L-cysteine zwitterion [cytosol] + 0.024805 dATP(4-) [cytosol] + 0.025612 dCTP(4-) [cytosol] + 0.025612 dGTP(4-) [cytosol] + 0.024805 dTTP(4-) [cytosol] + 0.000223 enterobactin [cytosol] + 0.000223 Flavin adenine dinucleotide oxidized [cytosol] + 0.006388 iron(2+) [cytosol] + 0.007428 iron(3+) [cytosol] + 0.255712 L-glutamine [cytosol] + 0.255712 L-glutamate(1-) [cytosol] + 0.595297 glycine [cytosol] + 0.154187 Glycogen [cytosol] + 0.000223 glutathionate(1-) [cytosol] + 0.209121 GTP(4-) [cytosol] + 70.0288 water [cytosol] + 0.000223 ferroheme o(2-) [cytosol] + 0.092056 L-histidine zwitterion [cytosol] + 0.282306 L-isoleucine zwitterion [cytosol] + 0.18569 potassium(1+) [cytosol] + 0.437778 L-leucine zwitterion [cytosol] + 3e-06 Lipoate (protein bound) [cytosol] + 0.333448 L-lysinium(1+) [cytosol] + 3.1e-05 malonyl-CoA(5-) [cytosol] + 0.149336 L-methionine [cytosol] + 0.008253 magnesium(2+) [cytosol] + 0.000223 (6R)-5,10-methylenetetrahydrofolate(2-) [cytosol] + 0.000658 manganese(2+) [cytosol] + 7e-06 molybdate [cytosol] + 7e-06 Molybdopterin cytosine dinucleotide [cytosol] + 7e-06 Molybdopterin guanine dinucleotide [cytosol] + 0.000223 menaquinol-8 [cytosol] + 0.001345 Two linked disacharide tripeptide murein units (uncrosslinked, middle of chain) [periplasm] + 0.000605 Two disacharide linked murein units, tripeptide crosslinked tetrapeptide (A2pm->D-ala) (middle of chain) [periplasm] + 0.005381 Two linked disacharide tetrapeptide murein units (uncrosslinked, middle of chain) [periplasm] + 0.005448 Two disacharide linked murein units, tetrapeptide corsslinked tetrapeptide (A2pm->D-ala) (middle of chain) [periplasm] + 0.000673 Three disacharide linked murein units (tetrapeptide crosslinked tetrapeptide (A2pm->D-ala) & tetrapeptide corsslinked tetrapeptide (A2pm->D-ala)) (middle of chain) [periplasm] + 0.001787 NAD(1-) [cytosol] + 4.5e-05 NADH(2-) [cytosol] + 0.000112 NADP(3-) [cytosol] + 0.000335 NADPH(4-) [cytosol] + 0.012379 ammonium [cytosol] + 0.000307 nickel(2+) [cytosol] + 0.044164 1,2-dihexadecanoyl-sn-glycero-3-phosphoethanolamine zwitterion [periplasm] + 0.03435 Phosphatidylethanolamine (dihexadec-9enoyl, n-C16:1) [periplasm] + 0.017704 Phosphatidylethanolamine (dioctadec-11-enoyl, n-C18:1) [periplasm] + 0.010599 Phosphatidylglycerol (dihexadecanoyl, n-C16:0) [periplasm] + 0.008244 Phosphatidylglycerol (dihexadec-9-enoyl, n-C16:1) [periplasm] + 0.004249 Phosphatidylglycerol (dioctadec-11-enoyl, n-C18:1) [periplasm] + 0.180021 L-phenylalanine zwitterion [cytosol] + 0.000223 ferroheme b(2-) [cytosol] + 0.214798 L-proline [cytosol] + 0.03327 1,4-butanediammonium [cytosol] + 0.000223 pyridoxal 5'-phosphate(2-) [cytosol] + 0.000223 ubiquinol-8 [cytosol] + 0.000223 riboflavin [cytosol] + 0.209684 L-serine [cytosol] + 0.000223 siroheme(8-) [cytosol] + 0.004126 sulfate [cytosol] + 0.006744 spermidine(3+) [cytosol] + 9.8e-05 succinyl-CoA(5-) [cytosol] + 0.000223 (6S)-5,6,7,8-tetrahydrofolate(2-) [cytosol] + 0.000223 thiamine(1+) diphosphate(3-) [cytosol] + 0.246506 L-threonine zwitterion [cytosol] + 0.055234 L-tryptophan zwitterion [cytosol] + 0.133993 L-tyrosine [cytosol] + 5.5e-05 ditrans,polycis-undecaprenyl diphosphate(3-) [cytosol] + 0.140101 UTP(4-) [cytosol] + 0.411184 L-valine zwitterion [cytosol] + 0.000324 zinc(2+) [cytosol] => 75.3772 ADP(3-) [cytosol] + 75.3772 hydron [cytosol] + 75.3732 hydrogenphosphate [cytosol] + 0.749831 diphosphate(3-) [cytosol]